Chloroalkane and chloroalkene degradation in Lactobacillus reuteri (strain DSM 20016)
Subsystem of Path2Models BMID000000141429, a genome-scale metabolic model of Lactobacillus reuteri (strain DSM 20016). It holds 2 reactions and 4 genes.
The model assigns no subsystems; reactions are grouped by the KEGG pathway of their KEGG reaction, so a group may be only a fragment of its pathway. Arrows are two-way because the pipeline did not curate directions.

reaction | equation | compartment | EC | gene rule | PMID
trans-3-Chloro-2-propene-1-ol:NAD+ oxidoreductase | H(+) + NADH(2-) + trans-3-Chloroallyl aldehyde <-> 3-chloroprop-2-en-1-ol + NAD(+) | intracellular | 1.1.1.1 | Lreu_0321 or Lreu_1496 or Lreu_1535 or Lreu_1589 | -
cis-3-chloro-2-propene-1-ol:NAD+ oxidoreductase | H(+) + NADH(2-) + cis-3-Chloroallyl aldehyde <-> cis-3-chloroprop-2-en-1-ol + NAD(+) | intracellular | 1.1.1.1 | Lreu_0321 or Lreu_1496 or Lreu_1535 or Lreu_1589 | -